One subsystem of The Consensus Genome-Scale Metabolic Model of Yeast (hongzhonglu/digital_cell_course), a genome-scale metabolic model of Saccharomyces cerevisiae S288C: 41 reactions and 1 gene.

reaction | equation | compartment | EC | gene rule | PMID
ceramide-2' (sphinganine:n-C24:0OH) transport | ceramide-2' (C24) [endoplasmic reticulum] <=> ceramide-2' (C24) [Golgi] | several | - | - | 12484746
ceramide-2' (sphinganine:n-C26:0OH) transport | ceramide-2' (C26) [endoplasmic reticulum] <=> ceramide-2' (C26) [Golgi] | several | - | - | 12484746
ceramide-3 (Phytosphingosine:n-C24:0OH) transport | ceramide-3 (C24) [endoplasmic reticulum] <=> ceramide-3 (C24) [Golgi] | several | - | - | 12484746
ceramide-3 (Phytosphingosine:n-C26:0OH) transport | ceramide-3 (C26) [endoplasmic reticulum] <=> ceramide-3 (C26) [Golgi] | several | - | - | 12484746
ceramide transport | ceramide-1 (C24) [Golgi] <=> ceramide-1 (C24) [endoplasmic reticulum] | several | - | - | -
ceramide transport | ceramide-2 (C24) [Golgi] <=> ceramide-2 (C24) [endoplasmic reticulum] | several | - | - | -
ceramide transport | ceramide-4 (C24) [Golgi] <=> ceramide-4 (C24) [endoplasmic reticulum] | several | - | - | -
ceramide transport | ceramide-1 (C26) [Golgi] <=> ceramide-1 (C26) [endoplasmic reticulum] | several | - | - | -
ceramide transport | ceramide-2 (C26) [Golgi] <=> ceramide-2 (C26) [endoplasmic reticulum] | several | - | - | -
ceramide transport | ceramide-4 (C26) [Golgi] <=> ceramide-4 (C26) [endoplasmic reticulum] | several | - | - | -
IPC transport | inositol-P-ceramide A (C24) [Golgi] <=> inositol-P-ceramide A (C24) [endoplasmic reticulum] | several | - | - | -
IPC transport | inositol-P-ceramide B (C24) [Golgi] <=> inositol-P-ceramide B (C24) [endoplasmic reticulum] | several | - | - | -
IPC transport | inositol-P-ceramide B' (C24) [Golgi] <=> inositol-P-ceramide B' (C24) [endoplasmic reticulum] | several | - | - | -
IPC transport | inositol-P-ceramide C (C24) [Golgi] <=> inositol-P-ceramide C (C24) [endoplasmic reticulum] | several | - | - | -
IPC transport | inositol-P-ceramide D (C24) [Golgi] <=> inositol-P-ceramide D (C24) [endoplasmic reticulum] | several | - | - | -
IPC transport | inositol-P-ceramide A (C26) [Golgi] <=> inositol-P-ceramide A (C26) [endoplasmic reticulum] | several | - | - | -
IPC transport | inositol-P-ceramide B (C26) [Golgi] <=> inositol-P-ceramide B (C26) [endoplasmic reticulum] | several | - | - | -
IPC transport | inositol-P-ceramide B' (C26) [Golgi] <=> inositol-P-ceramide B' (C26) [endoplasmic reticulum] | several | - | - | -
IPC transport | inositol-P-ceramide C (C26) [Golgi] <=> inositol-P-ceramide C (C26) [endoplasmic reticulum] | several | - | - | -
IPC transport | inositol-P-ceramide D (C26) [Golgi] <=> inositol-P-ceramide D (C26) [endoplasmic reticulum] | several | - | - | -
M(IP)2C transport | inositol phosphomannosylinositol phosphoceramide A (C24) [Golgi] <=> inositol phosphomannosylinositol phosphoceramide A (C24) [endoplasmic reticulum] | several | - | - | -
M(IP)2C transport | inositol phosphomannosylinositol phosphoceramide B (C24) [Golgi] <=> inositol phosphomannosylinositol phosphoceramide B (C24) [endoplasmic reticulum] | several | - | - | -
M(IP)2C transport | inositol phosphomannosylinositol phosphoceramide B' (C24) [Golgi] <=> inositol phosphomannosylinositol phosphoceramide B' (C24) [endoplasmic reticulum] | several | - | - | -
M(IP)2C transport | inositol phosphomannosylinositol phosphoceramide C (C24) [Golgi] <=> inositol phosphomannosylinositol phosphoceramide C (C24) [endoplasmic reticulum] | several | - | - | -
M(IP)2C transport | inositol phosphomannosylinositol phosphoceramide D (C24) [Golgi] <=> inositol phosphomannosylinositol phosphoceramide D (C24) [endoplasmic reticulum] | several | - | - | -
M(IP)2C transport | inositol phosphomannosylinositol phosphoceramide A (C26) [Golgi] <=> inositol phosphomannosylinositol phosphoceramide A (C26) [endoplasmic reticulum] | several | - | - | -
M(IP)2C transport | inositol phosphomannosylinositol phosphoceramide B (C26) [Golgi] <=> inositol phosphomannosylinositol phosphoceramide B (C26) [endoplasmic reticulum] | several | - | - | -
M(IP)2C transport | inositol phosphomannosylinositol phosphoceramide B' (C26) [Golgi] <=> inositol phosphomannosylinositol phosphoceramide B' (C26) [endoplasmic reticulum] | several | - | - | -
M(IP)2C transport | inositol phosphomannosylinositol phosphoceramide C (C26) [Golgi] <=> inositol phosphomannosylinositol phosphoceramide C (C26) [endoplasmic reticulum] | several | - | - | -
M(IP)2C transport | inositol phosphomannosylinositol phosphoceramide D (C26) [Golgi] <=> inositol phosphomannosylinositol phosphoceramide D (C26) [endoplasmic reticulum] | several | - | - | -
MIPC transport | mannosylinositol phosphorylceramide A (C24) [Golgi] <=> mannosylinositol phosphorylceramide A (C24) [endoplasmic reticulum] | several | - | - | -
MIPC transport | mannosylinositol phosphorylceramide B (C24) [Golgi] <=> mannosylinositol phosphorylceramide B (C24) [endoplasmic reticulum] | several | - | - | -
MIPC transport | mannosylinositol phosphorylceramide B' (C24) [Golgi] <=> mannosylinositol phosphorylceramide B' (C24) [endoplasmic reticulum] | several | - | - | -
MIPC transport | mannosylinositol phosphorylceramide C (C24) [Golgi] <=> mannosylinositol phosphorylceramide C (C24) [endoplasmic reticulum] | several | - | - | -
MIPC transport | mannosylinositol phosphorylceramide D (C24) [Golgi] <=> mannosylinositol phosphorylceramide D (C24) [endoplasmic reticulum] | several | - | - | -
MIPC transport | mannosylinositol phosphorylceramide A (C26) [Golgi] <=> mannosylinositol phosphorylceramide A (C26) [endoplasmic reticulum] | several | - | - | -
MIPC transport | mannosylinositol phosphorylceramide B (C26) [Golgi] <=> mannosylinositol phosphorylceramide B (C26) [endoplasmic reticulum] | several | - | - | -
MIPC transport | mannosylinositol phosphorylceramide B' (C26) [Golgi] <=> mannosylinositol phosphorylceramide B' (C26) [endoplasmic reticulum] | several | - | - | -
MIPC transport | mannosylinositol phosphorylceramide C (C26) [Golgi] <=> mannosylinositol phosphorylceramide C (C26) [endoplasmic reticulum] | several | - | - | -
MIPC transport | mannosylinositol phosphorylceramide D (C26) [Golgi] <=> mannosylinositol phosphorylceramide D (C26) [endoplasmic reticulum] | several | - | - | -
UDP-N-acetylglucosamine transporter YEA4 | UDP-N-acetyl-alpha-D-glucosamine [endoplasmic reticulum] <=> UDP-N-acetyl-alpha-D-glucosamine [Golgi] | several | - | YEA4 | -

Subsystem: Transport [er, g]